modelPP_Insulin (edkerk/pcSecYeastSpecies): Reactions with no subsystem (part 94 of 115)
Organism: Komagataella phaffii GS115
18082 reactions and 849 genes.

16023. r_PAS_chr4_0167_peptide_translation
   4850 H2O + 2425 ATP + 2425 GTP + 42 L-Tyrosyl-tRNA(Tyr) + 65 L-Alanyl-tRNA(Ala) + 62 L-Arginyl-tRNA(Arg) + 49 L-Asparaginyl-tRNA(Asn) + 11 L-Cysteinyl-tRNA(Cys) + 37 L-Glutaminyl-tRNA(Gln) + 71 Glycyl-tRNA(Gly) + 25 L-Histidyl-tRNA(His) + 71 L-Isoleucyl-tRNA(Ile) + 105 L-Leucyl-tRNA(Leu) + 83 L-Lysine-tRNA (Lys) + 21 L-Methionyl-tRNA (Met) + 58 L-Phenylalanyl-tRNA(Phe) + 53 L-Prolyl-tRNA(Pro) + 132 L-Seryl-tRNA(Ser) + 71 L-Threonyl-tRNA(Thr) + 16 L-Tryptophanyl-tRNA(Trp) + 75 L-Valyl-tRNA(Val) + 72 L-Aspartyl-tRNA(Asp) + 93 L-Glutamyl-tRNA(Glu) → 4850 H+ + 4850 Phosphate + 2425 ADP + 2425 GDP + 42 tRNA(Tyr) + 65 tRNA(Ala) + 62 tRNA(Arg) + 49 tRNA(Asn) + 11 tRNA(Cys) + 37 tRNA(Gln) + 71 tRNA(Gly) + 25 tRNA(His) + 71 tRNA(Ile) + 105 tRNA(Leu) + 83 tRNA(Lys) + 21 tRNA(Met) + 58 tRNA(Phe) + 53 tRNA(Pro) + 132 tRNA(Ser) + 71 tRNA(Thr) + 16 tRNA(Trp) + 75 tRNA(Val) + 72 tRNA(Asp) + 93 tRNA (Glu) + PAS_chr4_0167_peptide  (cytoplasm)

16024. r_PAS_chr4_0173_peptide_translation
   7334 H2O + 3667 ATP + 3667 GTP + 63 L-Tyrosyl-tRNA(Tyr) + 141 L-Alanyl-tRNA(Ala) + 66 L-Arginyl-tRNA(Arg) + 66 L-Asparaginyl-tRNA(Asn) + 23 L-Cysteinyl-tRNA(Cys) + 65 L-Glutaminyl-tRNA(Gln) + 149 Glycyl-tRNA(Gly) + 31 L-Histidyl-tRNA(His) + 104 L-Isoleucyl-tRNA(Ile) + 154 L-Leucyl-tRNA(Leu) + 127 L-Lysine-tRNA (Lys) + 32 L-Methionyl-tRNA (Met) + 74 L-Phenylalanyl-tRNA(Phe) + 106 L-Prolyl-tRNA(Pro) + 125 L-Seryl-tRNA(Ser) + 92 L-Threonyl-tRNA(Thr) + 25 L-Tryptophanyl-tRNA(Trp) + 161 L-Valyl-tRNA(Val) + 111 L-Aspartyl-tRNA(Asp) + 118 L-Glutamyl-tRNA(Glu) → 7334 H+ + 7334 Phosphate + 3667 ADP + 3667 GDP + 63 tRNA(Tyr) + 141 tRNA(Ala) + 66 tRNA(Arg) + 66 tRNA(Asn) + 23 tRNA(Cys) + 65 tRNA(Gln) + 149 tRNA(Gly) + 31 tRNA(His) + 104 tRNA(Ile) + 154 tRNA(Leu) + 127 tRNA(Lys) + 32 tRNA(Met) + 74 tRNA(Phe) + 106 tRNA(Pro) + 125 tRNA(Ser) + 92 tRNA(Thr) + 25 tRNA(Trp) + 161 tRNA(Val) + 111 tRNA(Asp) + 118 tRNA (Glu) + PAS_chr4_0173_peptide  (cytoplasm)

16025. r_PAS_chr4_0178_peptide_translation
   2478 H2O + 1239 ATP + 1239 GTP + 21 L-Tyrosyl-tRNA(Tyr) + 33 L-Alanyl-tRNA(Ala) + 30 L-Arginyl-tRNA(Arg) + 29 L-Asparaginyl-tRNA(Asn) + 14 L-Cysteinyl-tRNA(Cys) + 28 L-Glutaminyl-tRNA(Gln) + 34 Glycyl-tRNA(Gly) + 18 L-Histidyl-tRNA(His) + 28 L-Isoleucyl-tRNA(Ile) + 49 L-Leucyl-tRNA(Leu) + 61 L-Lysine-tRNA (Lys) + 12 L-Methionyl-tRNA (Met) + 21 L-Phenylalanyl-tRNA(Phe) + 34 L-Prolyl-tRNA(Pro) + 44 L-Seryl-tRNA(Ser) + 34 L-Threonyl-tRNA(Thr) + 9 L-Tryptophanyl-tRNA(Trp) + 38 L-Valyl-tRNA(Val) + 40 L-Aspartyl-tRNA(Asp) + 42 L-Glutamyl-tRNA(Glu) → 2478 H+ + 2478 Phosphate + 1239 ADP + 1239 GDP + 21 tRNA(Tyr) + 33 tRNA(Ala) + 30 tRNA(Arg) + 29 tRNA(Asn) + 14 tRNA(Cys) + 28 tRNA(Gln) + 34 tRNA(Gly) + 18 tRNA(His) + 28 tRNA(Ile) + 49 tRNA(Leu) + 61 tRNA(Lys) + 12 tRNA(Met) + 21 tRNA(Phe) + 34 tRNA(Pro) + 44 tRNA(Ser) + 34 tRNA(Thr) + 9 tRNA(Trp) + 38 tRNA(Val) + 40 tRNA(Asp) + 42 tRNA (Glu) + PAS_chr4_0178_peptide  (cytoplasm)

16026. r_PAS_chr4_0191_peptide_translation
   2330 H2O + 1165 ATP + 1165 GTP + 22 L-Tyrosyl-tRNA(Tyr) + 40 L-Alanyl-tRNA(Ala) + 26 L-Arginyl-tRNA(Arg) + 27 L-Asparaginyl-tRNA(Asn) + 6 L-Cysteinyl-tRNA(Cys) + 18 L-Glutaminyl-tRNA(Gln) + 31 Glycyl-tRNA(Gly) + 16 L-Histidyl-tRNA(His) + 36 L-Isoleucyl-tRNA(Ile) + 58 L-Leucyl-tRNA(Leu) + 41 L-Lysine-tRNA (Lys) + 16 L-Methionyl-tRNA (Met) + 19 L-Phenylalanyl-tRNA(Phe) + 36 L-Prolyl-tRNA(Pro) + 26 L-Seryl-tRNA(Ser) + 39 L-Threonyl-tRNA(Thr) + 9 L-Tryptophanyl-tRNA(Trp) + 42 L-Valyl-tRNA(Val) + 43 L-Aspartyl-tRNA(Asp) + 31 L-Glutamyl-tRNA(Glu) → 2330 H+ + 2330 Phosphate + 1165 ADP + 1165 GDP + 22 tRNA(Tyr) + 40 tRNA(Ala) + 26 tRNA(Arg) + 27 tRNA(Asn) + 6 tRNA(Cys) + 18 tRNA(Gln) + 31 tRNA(Gly) + 16 tRNA(His) + 36 tRNA(Ile) + 58 tRNA(Leu) + 41 tRNA(Lys) + 16 tRNA(Met) + 19 tRNA(Phe) + 36 tRNA(Pro) + 26 tRNA(Ser) + 39 tRNA(Thr) + 9 tRNA(Trp) + 42 tRNA(Val) + 43 tRNA(Asp) + 31 tRNA (Glu) + PAS_chr4_0191_peptide  (cytoplasm)

16027. r_PAS_chr4_0196_peptide_translation
   2050 H2O + 1025 ATP + 1025 GTP + 12 L-Tyrosyl-tRNA(Tyr) + 28 L-Alanyl-tRNA(Ala) + 23 L-Arginyl-tRNA(Arg) + 30 L-Asparaginyl-tRNA(Asn) + 2 L-Cysteinyl-tRNA(Cys) + 16 L-Glutaminyl-tRNA(Gln) + 31 Glycyl-tRNA(Gly) + 13 L-Histidyl-tRNA(His) + 32 L-Isoleucyl-tRNA(Ile) + 47 L-Leucyl-tRNA(Leu) + 36 L-Lysine-tRNA (Lys) + 8 L-Methionyl-tRNA (Met) + 26 L-Phenylalanyl-tRNA(Phe) + 21 L-Prolyl-tRNA(Pro) + 47 L-Seryl-tRNA(Ser) + 32 L-Threonyl-tRNA(Thr) + 8 L-Tryptophanyl-tRNA(Trp) + 34 L-Valyl-tRNA(Val) + 29 L-Aspartyl-tRNA(Asp) + 37 L-Glutamyl-tRNA(Glu) → 2050 H+ + 2050 Phosphate + 1025 ADP + 1025 GDP + 12 tRNA(Tyr) + 28 tRNA(Ala) + 23 tRNA(Arg) + 30 tRNA(Asn) + 2 tRNA(Cys) + 16 tRNA(Gln) + 31 tRNA(Gly) + 13 tRNA(His) + 32 tRNA(Ile) + 47 tRNA(Leu) + 36 tRNA(Lys) + 8 tRNA(Met) + 26 tRNA(Phe) + 21 tRNA(Pro) + 47 tRNA(Ser) + 32 tRNA(Thr) + 8 tRNA(Trp) + 34 tRNA(Val) + 29 tRNA(Asp) + 37 tRNA (Glu) + PAS_chr4_0196_peptide  (cytoplasm)

16028. r_PAS_chr4_0197_peptide_translation
   1606 H2O + 803 ATP + 803 GTP + 9 L-Tyrosyl-tRNA(Tyr) + 37 L-Alanyl-tRNA(Ala) + 13 L-Arginyl-tRNA(Arg) + 24 L-Asparaginyl-tRNA(Asn) + 6 L-Cysteinyl-tRNA(Cys) + 9 L-Glutaminyl-tRNA(Gln) + 13 Glycyl-tRNA(Gly) + 9 L-Histidyl-tRNA(His) + 21 L-Isoleucyl-tRNA(Ile) + 38 L-Leucyl-tRNA(Leu) + 34 L-Lysine-tRNA (Lys) + 13 L-Methionyl-tRNA (Met) + 31 L-Phenylalanyl-tRNA(Phe) + 10 L-Prolyl-tRNA(Pro) + 25 L-Seryl-tRNA(Ser) + 14 L-Threonyl-tRNA(Thr) + 6 L-Tryptophanyl-tRNA(Trp) + 23 L-Valyl-tRNA(Val) + 30 L-Aspartyl-tRNA(Asp) + 36 L-Glutamyl-tRNA(Glu) → 1606 H+ + 1606 Phosphate + 803 ADP + 803 GDP + 9 tRNA(Tyr) + 37 tRNA(Ala) + 13 tRNA(Arg) + 24 tRNA(Asn) + 6 tRNA(Cys) + 9 tRNA(Gln) + 13 tRNA(Gly) + 9 tRNA(His) + 21 tRNA(Ile) + 38 tRNA(Leu) + 34 tRNA(Lys) + 13 tRNA(Met) + 31 tRNA(Phe) + 10 tRNA(Pro) + 25 tRNA(Ser) + 14 tRNA(Thr) + 6 tRNA(Trp) + 23 tRNA(Val) + 30 tRNA(Asp) + 36 tRNA (Glu) + PAS_chr4_0197_peptide  (cytoplasm)

16029. r_PAS_chr4_0198_peptide_translation
   826 H2O + 413 ATP + 413 GTP + 12 L-Tyrosyl-tRNA(Tyr) + 18 L-Alanyl-tRNA(Ala) + 3 L-Arginyl-tRNA(Arg) + 11 L-Asparaginyl-tRNA(Asn) + 5 L-Glutaminyl-tRNA(Gln) + 16 Glycyl-tRNA(Gly) + 7 L-Histidyl-tRNA(His) + 13 L-Isoleucyl-tRNA(Ile) + 24 L-Leucyl-tRNA(Leu) + 10 L-Lysine-tRNA (Lys) + 8 L-Methionyl-tRNA (Met) + 14 L-Phenylalanyl-tRNA(Phe) + 8 L-Prolyl-tRNA(Pro) + 10 L-Seryl-tRNA(Ser) + 14 L-Threonyl-tRNA(Thr) + 6 L-Tryptophanyl-tRNA(Trp) + 6 L-Valyl-tRNA(Val) + 10 L-Aspartyl-tRNA(Asp) + 11 L-Glutamyl-tRNA(Glu) → 826 H+ + 826 Phosphate + 413 ADP + 413 GDP + 12 tRNA(Tyr) + 18 tRNA(Ala) + 3 tRNA(Arg) + 11 tRNA(Asn) + 5 tRNA(Gln) + 16 tRNA(Gly) + 7 tRNA(His) + 13 tRNA(Ile) + 24 tRNA(Leu) + 10 tRNA(Lys) + 8 tRNA(Met) + 14 tRNA(Phe) + 8 tRNA(Pro) + 10 tRNA(Ser) + 14 tRNA(Thr) + 6 tRNA(Trp) + 6 tRNA(Val) + 10 tRNA(Asp) + 11 tRNA (Glu) + PAS_chr4_0198_peptide  (cytoplasm)

16030. r_PAS_chr4_0210_peptide_translation
   1222 H2O + 611 ATP + 611 GTP + 12 L-Tyrosyl-tRNA(Tyr) + 36 L-Alanyl-tRNA(Ala) + 15 L-Arginyl-tRNA(Arg) + 12 L-Asparaginyl-tRNA(Asn) + 2 L-Cysteinyl-tRNA(Cys) + 8 L-Glutaminyl-tRNA(Gln) + 34 Glycyl-tRNA(Gly) + 14 L-Isoleucyl-tRNA(Ile) + 27 L-Leucyl-tRNA(Leu) + 25 L-Lysine-tRNA (Lys) + 12 L-Methionyl-tRNA (Met) + 23 L-Phenylalanyl-tRNA(Phe) + 6 L-Prolyl-tRNA(Pro) + 18 L-Seryl-tRNA(Ser) + 14 L-Threonyl-tRNA(Thr) + 5 L-Tryptophanyl-tRNA(Trp) + 19 L-Valyl-tRNA(Val) + 15 L-Aspartyl-tRNA(Asp) + 8 L-Glutamyl-tRNA(Glu) → 1222 H+ + 1222 Phosphate + 611 ADP + 611 GDP + 12 tRNA(Tyr) + 36 tRNA(Ala) + 15 tRNA(Arg) + 12 tRNA(Asn) + 2 tRNA(Cys) + 8 tRNA(Gln) + 34 tRNA(Gly) + 14 tRNA(Ile) + 27 tRNA(Leu) + 25 tRNA(Lys) + 12 tRNA(Met) + 23 tRNA(Phe) + 6 tRNA(Pro) + 18 tRNA(Ser) + 14 tRNA(Thr) + 5 tRNA(Trp) + 19 tRNA(Val) + 15 tRNA(Asp) + 8 tRNA (Glu) + PAS_chr4_0210_peptide  (cytoplasm)

16031. r_PAS_chr4_0212_peptide_translation
   874 H2O + 437 ATP + 437 GTP + 6 L-Tyrosyl-tRNA(Tyr) + 20 L-Alanyl-tRNA(Ala) + 9 L-Arginyl-tRNA(Arg) + 11 L-Asparaginyl-tRNA(Asn) + 3 L-Glutaminyl-tRNA(Gln) + 19 Glycyl-tRNA(Gly) + L-Histidyl-tRNA(His) + 12 L-Isoleucyl-tRNA(Ile) + 20 L-Leucyl-tRNA(Leu) + 20 L-Lysine-tRNA (Lys) + 2 L-Methionyl-tRNA (Met) + 11 L-Phenylalanyl-tRNA(Phe) + 6 L-Prolyl-tRNA(Pro) + 15 L-Seryl-tRNA(Ser) + 6 L-Threonyl-tRNA(Thr) + L-Tryptophanyl-tRNA(Trp) + 26 L-Valyl-tRNA(Val) + 13 L-Aspartyl-tRNA(Asp) + 17 L-Glutamyl-tRNA(Glu) → 874 H+ + 874 Phosphate + 437 ADP + 437 GDP + 6 tRNA(Tyr) + 20 tRNA(Ala) + 9 tRNA(Arg) + 11 tRNA(Asn) + 3 tRNA(Gln) + 19 tRNA(Gly) + tRNA(His) + 12 tRNA(Ile) + 20 tRNA(Leu) + 20 tRNA(Lys) + 2 tRNA(Met) + 11 tRNA(Phe) + 6 tRNA(Pro) + 15 tRNA(Ser) + 6 tRNA(Thr) + tRNA(Trp) + 26 tRNA(Val) + 13 tRNA(Asp) + 17 tRNA (Glu) + PAS_chr4_0212_peptide  (cytoplasm)

16032. r_PAS_chr4_0213_peptide_translation
   1014 H2O + 507 ATP + 507 GTP + 9 L-Tyrosyl-tRNA(Tyr) + 20 L-Alanyl-tRNA(Ala) + 9 L-Arginyl-tRNA(Arg) + 9 L-Asparaginyl-tRNA(Asn) + 3 L-Cysteinyl-tRNA(Cys) + 8 L-Glutaminyl-tRNA(Gln) + 23 Glycyl-tRNA(Gly) + 4 L-Histidyl-tRNA(His) + 13 L-Isoleucyl-tRNA(Ile) + 25 L-Leucyl-tRNA(Leu) + 19 L-Lysine-tRNA (Lys) + 6 L-Methionyl-tRNA (Met) + 9 L-Phenylalanyl-tRNA(Phe) + 6 L-Prolyl-tRNA(Pro) + 24 L-Seryl-tRNA(Ser) + 13 L-Threonyl-tRNA(Thr) + L-Tryptophanyl-tRNA(Trp) + 24 L-Valyl-tRNA(Val) + 12 L-Aspartyl-tRNA(Asp) + 16 L-Glutamyl-tRNA(Glu) → 1014 H+ + 1014 Phosphate + 507 ADP + 507 GDP + 9 tRNA(Tyr) + 20 tRNA(Ala) + 9 tRNA(Arg) + 9 tRNA(Asn) + 3 tRNA(Cys) + 8 tRNA(Gln) + 23 tRNA(Gly) + 4 tRNA(His) + 13 tRNA(Ile) + 25 tRNA(Leu) + 19 tRNA(Lys) + 6 tRNA(Met) + 9 tRNA(Phe) + 6 tRNA(Pro) + 24 tRNA(Ser) + 13 tRNA(Thr) + tRNA(Trp) + 24 tRNA(Val) + 12 tRNA(Asp) + 16 tRNA (Glu) + PAS_chr4_0213_peptide  (cytoplasm)

16033. r_PAS_chr4_0219_peptide_translation
   878 H2O + 439 ATP + 439 GTP + 5 L-Tyrosyl-tRNA(Tyr) + 18 L-Alanyl-tRNA(Ala) + 9 L-Arginyl-tRNA(Arg) + 13 L-Asparaginyl-tRNA(Asn) + 4 L-Cysteinyl-tRNA(Cys) + 11 L-Glutaminyl-tRNA(Gln) + 11 Glycyl-tRNA(Gly) + 3 L-Histidyl-tRNA(His) + 12 L-Isoleucyl-tRNA(Ile) + 15 L-Leucyl-tRNA(Leu) + 15 L-Lysine-tRNA (Lys) + 3 L-Methionyl-tRNA (Met) + 9 L-Phenylalanyl-tRNA(Phe) + 4 L-Prolyl-tRNA(Pro) + 19 L-Seryl-tRNA(Ser) + 17 L-Threonyl-tRNA(Thr) + 2 L-Tryptophanyl-tRNA(Trp) + 16 L-Valyl-tRNA(Val) + 14 L-Aspartyl-tRNA(Asp) + 19 L-Glutamyl-tRNA(Glu) → 878 H+ + 878 Phosphate + 439 ADP + 439 GDP + 5 tRNA(Tyr) + 18 tRNA(Ala) + 9 tRNA(Arg) + 13 tRNA(Asn) + 4 tRNA(Cys) + 11 tRNA(Gln) + 11 tRNA(Gly) + 3 tRNA(His) + 12 tRNA(Ile) + 15 tRNA(Leu) + 15 tRNA(Lys) + 3 tRNA(Met) + 9 tRNA(Phe) + 4 tRNA(Pro) + 19 tRNA(Ser) + 17 tRNA(Thr) + 2 tRNA(Trp) + 16 tRNA(Val) + 14 tRNA(Asp) + 19 tRNA (Glu) + PAS_chr4_0219_peptide  (cytoplasm)

16034. r_PAS_chr4_0226_peptide_translation
   1582 H2O + 791 ATP + 791 GTP + 10 L-Tyrosyl-tRNA(Tyr) + 31 L-Alanyl-tRNA(Ala) + 18 L-Arginyl-tRNA(Arg) + 16 L-Asparaginyl-tRNA(Asn) + 3 L-Cysteinyl-tRNA(Cys) + 16 L-Glutaminyl-tRNA(Gln) + 28 Glycyl-tRNA(Gly) + 6 L-Histidyl-tRNA(His) + 35 L-Isoleucyl-tRNA(Ile) + 35 L-Leucyl-tRNA(Leu) + 38 L-Lysine-tRNA (Lys) + 6 L-Methionyl-tRNA (Met) + 13 L-Phenylalanyl-tRNA(Phe) + 20 L-Prolyl-tRNA(Pro) + 16 L-Seryl-tRNA(Ser) + 17 L-Threonyl-tRNA(Thr) + 3 L-Tryptophanyl-tRNA(Trp) + 28 L-Valyl-tRNA(Val) + 21 L-Aspartyl-tRNA(Asp) + 35 L-Glutamyl-tRNA(Glu) → 1582 H+ + 1582 Phosphate + 791 ADP + 791 GDP + 10 tRNA(Tyr) + 31 tRNA(Ala) + 18 tRNA(Arg) + 16 tRNA(Asn) + 3 tRNA(Cys) + 16 tRNA(Gln) + 28 tRNA(Gly) + 6 tRNA(His) + 35 tRNA(Ile) + 35 tRNA(Leu) + 38 tRNA(Lys) + 6 tRNA(Met) + 13 tRNA(Phe) + 20 tRNA(Pro) + 16 tRNA(Ser) + 17 tRNA(Thr) + 3 tRNA(Trp) + 28 tRNA(Val) + 21 tRNA(Asp) + 35 tRNA (Glu) + PAS_chr4_0226_peptide  (cytoplasm)

16035. r_PAS_chr4_0228_peptide_translation
   2678 H2O + 1339 ATP + 1339 GTP + 12 L-Tyrosyl-tRNA(Tyr) + 67 L-Alanyl-tRNA(Ala) + 29 L-Arginyl-tRNA(Arg) + 24 L-Asparaginyl-tRNA(Asn) + 2 L-Cysteinyl-tRNA(Cys) + 33 L-Glutaminyl-tRNA(Gln) + 49 Glycyl-tRNA(Gly) + 16 L-Histidyl-tRNA(His) + 39 L-Isoleucyl-tRNA(Ile) + 47 L-Leucyl-tRNA(Leu) + 40 L-Lysine-tRNA (Lys) + 25 L-Methionyl-tRNA (Met) + 26 L-Phenylalanyl-tRNA(Phe) + 41 L-Prolyl-tRNA(Pro) + 38 L-Seryl-tRNA(Ser) + 42 L-Threonyl-tRNA(Thr) + 8 L-Tryptophanyl-tRNA(Trp) + 57 L-Valyl-tRNA(Val) + 33 L-Aspartyl-tRNA(Asp) + 41 L-Glutamyl-tRNA(Glu) → 2678 H+ + 2678 Phosphate + 1339 ADP + 1339 GDP + 12 tRNA(Tyr) + 67 tRNA(Ala) + 29 tRNA(Arg) + 24 tRNA(Asn) + 2 tRNA(Cys) + 33 tRNA(Gln) + 49 tRNA(Gly) + 16 tRNA(His) + 39 tRNA(Ile) + 47 tRNA(Leu) + 40 tRNA(Lys) + 25 tRNA(Met) + 26 tRNA(Phe) + 41 tRNA(Pro) + 38 tRNA(Ser) + 42 tRNA(Thr) + 8 tRNA(Trp) + 57 tRNA(Val) + 33 tRNA(Asp) + 41 tRNA (Glu) + PAS_chr4_0228_peptide  (cytoplasm)

16036. r_PAS_chr4_0229_peptide_translation
   2410 H2O + 1205 ATP + 1205 GTP + 24 L-Tyrosyl-tRNA(Tyr) + 32 L-Alanyl-tRNA(Ala) + 33 L-Arginyl-tRNA(Arg) + 33 L-Asparaginyl-tRNA(Asn) + 5 L-Cysteinyl-tRNA(Cys) + 19 L-Glutaminyl-tRNA(Gln) + 32 Glycyl-tRNA(Gly) + 11 L-Histidyl-tRNA(His) + 48 L-Isoleucyl-tRNA(Ile) + 51 L-Leucyl-tRNA(Leu) + 48 L-Lysine-tRNA (Lys) + 8 L-Methionyl-tRNA (Met) + 21 L-Phenylalanyl-tRNA(Phe) + 24 L-Prolyl-tRNA(Pro) + 56 L-Seryl-tRNA(Ser) + 29 L-Threonyl-tRNA(Thr) + 5 L-Tryptophanyl-tRNA(Trp) + 30 L-Valyl-tRNA(Val) + 48 L-Aspartyl-tRNA(Asp) + 45 L-Glutamyl-tRNA(Glu) → 2410 H+ + 2410 Phosphate + 1205 ADP + 1205 GDP + 24 tRNA(Tyr) + 32 tRNA(Ala) + 33 tRNA(Arg) + 33 tRNA(Asn) + 5 tRNA(Cys) + 19 tRNA(Gln) + 32 tRNA(Gly) + 11 tRNA(His) + 48 tRNA(Ile) + 51 tRNA(Leu) + 48 tRNA(Lys) + 8 tRNA(Met) + 21 tRNA(Phe) + 24 tRNA(Pro) + 56 tRNA(Ser) + 29 tRNA(Thr) + 5 tRNA(Trp) + 30 tRNA(Val) + 48 tRNA(Asp) + 45 tRNA (Glu) + PAS_chr4_0229_peptide  (cytoplasm)

16037. r_PAS_chr4_0233_peptide_translation
   2854 H2O + 1427 ATP + 1427 GTP + 28 L-Tyrosyl-tRNA(Tyr) + 41 L-Alanyl-tRNA(Ala) + 42 L-Arginyl-tRNA(Arg) + 29 L-Asparaginyl-tRNA(Asn) + 16 L-Cysteinyl-tRNA(Cys) + 26 L-Glutaminyl-tRNA(Gln) + 44 Glycyl-tRNA(Gly) + 17 L-Histidyl-tRNA(His) + 48 L-Isoleucyl-tRNA(Ile) + 71 L-Leucyl-tRNA(Leu) + 30 L-Lysine-tRNA (Lys) + 17 L-Methionyl-tRNA (Met) + 28 L-Phenylalanyl-tRNA(Phe) + 33 L-Prolyl-tRNA(Pro) + 52 L-Seryl-tRNA(Ser) + 46 L-Threonyl-tRNA(Thr) + 11 L-Tryptophanyl-tRNA(Trp) + 46 L-Valyl-tRNA(Val) + 42 L-Aspartyl-tRNA(Asp) + 46 L-Glutamyl-tRNA(Glu) → 2854 H+ + 2854 Phosphate + 1427 ADP + 1427 GDP + 28 tRNA(Tyr) + 41 tRNA(Ala) + 42 tRNA(Arg) + 29 tRNA(Asn) + 16 tRNA(Cys) + 26 tRNA(Gln) + 44 tRNA(Gly) + 17 tRNA(His) + 48 tRNA(Ile) + 71 tRNA(Leu) + 30 tRNA(Lys) + 17 tRNA(Met) + 28 tRNA(Phe) + 33 tRNA(Pro) + 52 tRNA(Ser) + 46 tRNA(Thr) + 11 tRNA(Trp) + 46 tRNA(Val) + 42 tRNA(Asp) + 46 tRNA (Glu) + PAS_chr4_0233_peptide  (cytoplasm)

16038. r_PAS_chr4_0239_peptide_translation
   4638 H2O + 2319 ATP + 2319 GTP + 45 L-Tyrosyl-tRNA(Tyr) + 61 L-Alanyl-tRNA(Ala) + 60 L-Arginyl-tRNA(Arg) + 51 L-Asparaginyl-tRNA(Asn) + 19 L-Cysteinyl-tRNA(Cys) + 47 L-Glutaminyl-tRNA(Gln) + 83 Glycyl-tRNA(Gly) + 26 L-Histidyl-tRNA(His) + 87 L-Isoleucyl-tRNA(Ile) + 110 L-Leucyl-tRNA(Leu) + 85 L-Lysine-tRNA (Lys) + 40 L-Methionyl-tRNA (Met) + 40 L-Phenylalanyl-tRNA(Phe) + 51 L-Prolyl-tRNA(Pro) + 79 L-Seryl-tRNA(Ser) + 54 L-Threonyl-tRNA(Thr) + 4 L-Tryptophanyl-tRNA(Trp) + 77 L-Valyl-tRNA(Val) + 70 L-Aspartyl-tRNA(Asp) + 70 L-Glutamyl-tRNA(Glu) → 4638 H+ + 4638 Phosphate + 2319 ADP + 2319 GDP + 45 tRNA(Tyr) + 61 tRNA(Ala) + 60 tRNA(Arg) + 51 tRNA(Asn) + 19 tRNA(Cys) + 47 tRNA(Gln) + 83 tRNA(Gly) + 26 tRNA(His) + 87 tRNA(Ile) + 110 tRNA(Leu) + 85 tRNA(Lys) + 40 tRNA(Met) + 40 tRNA(Phe) + 51 tRNA(Pro) + 79 tRNA(Ser) + 54 tRNA(Thr) + 4 tRNA(Trp) + 77 tRNA(Val) + 70 tRNA(Asp) + 70 tRNA (Glu) + PAS_chr4_0239_peptide  (cytoplasm)

16039. r_PAS_chr4_0245_peptide_translation
   870 H2O + 435 ATP + 435 GTP + 5 L-Tyrosyl-tRNA(Tyr) + 17 L-Alanyl-tRNA(Ala) + 10 L-Arginyl-tRNA(Arg) + 9 L-Asparaginyl-tRNA(Asn) + 10 L-Glutaminyl-tRNA(Gln) + 26 Glycyl-tRNA(Gly) + 3 L-Histidyl-tRNA(His) + 10 L-Isoleucyl-tRNA(Ile) + 21 L-Leucyl-tRNA(Leu) + 12 L-Lysine-tRNA (Lys) + 5 L-Methionyl-tRNA (Met) + 16 L-Phenylalanyl-tRNA(Phe) + 8 L-Prolyl-tRNA(Pro) + 20 L-Seryl-tRNA(Ser) + 13 L-Threonyl-tRNA(Thr) + 3 L-Tryptophanyl-tRNA(Trp) + 11 L-Valyl-tRNA(Val) + 4 L-Aspartyl-tRNA(Asp) + 14 L-Glutamyl-tRNA(Glu) → 870 H+ + 870 Phosphate + 435 ADP + 435 GDP + 5 tRNA(Tyr) + 17 tRNA(Ala) + 10 tRNA(Arg) + 9 tRNA(Asn) + 10 tRNA(Gln) + 26 tRNA(Gly) + 3 tRNA(His) + 10 tRNA(Ile) + 21 tRNA(Leu) + 12 tRNA(Lys) + 5 tRNA(Met) + 16 tRNA(Phe) + 8 tRNA(Pro) + 20 tRNA(Ser) + 13 tRNA(Thr) + 3 tRNA(Trp) + 11 tRNA(Val) + 4 tRNA(Asp) + 14 tRNA (Glu) + PAS_chr4_0245_peptide  (cytoplasm)

16040. r_PAS_chr4_0247_peptide_translation
   850 H2O + 425 ATP + 425 GTP + 11 L-Tyrosyl-tRNA(Tyr) + 6 L-Alanyl-tRNA(Ala) + 11 L-Arginyl-tRNA(Arg) + 7 L-Asparaginyl-tRNA(Asn) + 2 L-Cysteinyl-tRNA(Cys) + 11 L-Glutaminyl-tRNA(Gln) + 15 Glycyl-tRNA(Gly) + 5 L-Histidyl-tRNA(His) + 17 L-Isoleucyl-tRNA(Ile) + 28 L-Leucyl-tRNA(Leu) + 14 L-Lysine-tRNA (Lys) + 6 L-Methionyl-tRNA (Met) + 6 L-Phenylalanyl-tRNA(Phe) + 12 L-Prolyl-tRNA(Pro) + 20 L-Seryl-tRNA(Ser) + 6 L-Threonyl-tRNA(Thr) + 11 L-Valyl-tRNA(Val) + 12 L-Aspartyl-tRNA(Asp) + 12 L-Glutamyl-tRNA(Glu) → 850 H+ + 850 Phosphate + 425 ADP + 425 GDP + 11 tRNA(Tyr) + 6 tRNA(Ala) + 11 tRNA(Arg) + 7 tRNA(Asn) + 2 tRNA(Cys) + 11 tRNA(Gln) + 15 tRNA(Gly) + 5 tRNA(His) + 17 tRNA(Ile) + 28 tRNA(Leu) + 14 tRNA(Lys) + 6 tRNA(Met) + 6 tRNA(Phe) + 12 tRNA(Pro) + 20 tRNA(Ser) + 6 tRNA(Thr) + 11 tRNA(Val) + 12 tRNA(Asp) + 12 tRNA (Glu) + PAS_chr4_0247_peptide  (cytoplasm)

16041. r_PAS_chr4_0248_peptide_translation
   1626 H2O + 813 ATP + 813 GTP + 17 L-Tyrosyl-tRNA(Tyr) + 37 L-Alanyl-tRNA(Ala) + 14 L-Arginyl-tRNA(Arg) + 15 L-Asparaginyl-tRNA(Asn) + 4 L-Cysteinyl-tRNA(Cys) + 13 L-Glutaminyl-tRNA(Gln) + 32 Glycyl-tRNA(Gly) + 6 L-Histidyl-tRNA(His) + 20 L-Isoleucyl-tRNA(Ile) + 36 L-Leucyl-tRNA(Leu) + 30 L-Lysine-tRNA (Lys) + 10 L-Methionyl-tRNA (Met) + 18 L-Phenylalanyl-tRNA(Phe) + 24 L-Prolyl-tRNA(Pro) + 23 L-Seryl-tRNA(Ser) + 24 L-Threonyl-tRNA(Thr) + 6 L-Tryptophanyl-tRNA(Trp) + 28 L-Valyl-tRNA(Val) + 23 L-Aspartyl-tRNA(Asp) + 26 L-Glutamyl-tRNA(Glu) → 1626 H+ + 1626 Phosphate + 813 ADP + 813 GDP + 17 tRNA(Tyr) + 37 tRNA(Ala) + 14 tRNA(Arg) + 15 tRNA(Asn) + 4 tRNA(Cys) + 13 tRNA(Gln) + 32 tRNA(Gly) + 6 tRNA(His) + 20 tRNA(Ile) + 36 tRNA(Leu) + 30 tRNA(Lys) + 10 tRNA(Met) + 18 tRNA(Phe) + 24 tRNA(Pro) + 23 tRNA(Ser) + 24 tRNA(Thr) + 6 tRNA(Trp) + 28 tRNA(Val) + 23 tRNA(Asp) + 26 tRNA (Glu) + PAS_chr4_0248_peptide  (cytoplasm)

16042. r_PAS_chr4_0254_peptide_translation
   2550 H2O + 1275 ATP + 1275 GTP + 22 L-Tyrosyl-tRNA(Tyr) + 45 L-Alanyl-tRNA(Ala) + 21 L-Arginyl-tRNA(Arg) + 31 L-Asparaginyl-tRNA(Asn) + 13 L-Cysteinyl-tRNA(Cys) + 28 L-Glutaminyl-tRNA(Gln) + 41 Glycyl-tRNA(Gly) + 12 L-Histidyl-tRNA(His) + 46 L-Isoleucyl-tRNA(Ile) + 60 L-Leucyl-tRNA(Leu) + 46 L-Lysine-tRNA (Lys) + 16 L-Methionyl-tRNA (Met) + 28 L-Phenylalanyl-tRNA(Phe) + 28 L-Prolyl-tRNA(Pro) + 47 L-Seryl-tRNA(Ser) + 29 L-Threonyl-tRNA(Thr) + 10 L-Tryptophanyl-tRNA(Trp) + 45 L-Valyl-tRNA(Val) + 34 L-Aspartyl-tRNA(Asp) + 35 L-Glutamyl-tRNA(Glu) → 2550 H+ + 2550 Phosphate + 1275 ADP + 1275 GDP + 22 tRNA(Tyr) + 45 tRNA(Ala) + 21 tRNA(Arg) + 31 tRNA(Asn) + 13 tRNA(Cys) + 28 tRNA(Gln) + 41 tRNA(Gly) + 12 tRNA(His) + 46 tRNA(Ile) + 60 tRNA(Leu) + 46 tRNA(Lys) + 16 tRNA(Met) + 28 tRNA(Phe) + 28 tRNA(Pro) + 47 tRNA(Ser) + 29 tRNA(Thr) + 10 tRNA(Trp) + 45 tRNA(Val) + 34 tRNA(Asp) + 35 tRNA (Glu) + PAS_chr4_0254_peptide  (cytoplasm)

16043. r_PAS_chr4_0255_peptide_translation
   462 H2O + 231 ATP + 231 GTP + L-Tyrosyl-tRNA(Tyr) + 12 L-Alanyl-tRNA(Ala) + 5 L-Arginyl-tRNA(Arg) + 6 L-Asparaginyl-tRNA(Asn) + 4 L-Glutaminyl-tRNA(Gln) + 3 Glycyl-tRNA(Gly) + 4 L-Histidyl-tRNA(His) + 4 L-Isoleucyl-tRNA(Ile) + 12 L-Leucyl-tRNA(Leu) + 16 L-Lysine-tRNA (Lys) + 2 L-Methionyl-tRNA (Met) + 3 L-Phenylalanyl-tRNA(Phe) + 2 L-Prolyl-tRNA(Pro) + 6 L-Seryl-tRNA(Ser) + 4 L-Threonyl-tRNA(Thr) + L-Tryptophanyl-tRNA(Trp) + 6 L-Valyl-tRNA(Val) + 8 L-Aspartyl-tRNA(Asp) + 16 L-Glutamyl-tRNA(Glu) → 462 H+ + 462 Phosphate + 231 ADP + 231 GDP + tRNA(Tyr) + 12 tRNA(Ala) + 5 tRNA(Arg) + 6 tRNA(Asn) + 4 tRNA(Gln) + 3 tRNA(Gly) + 4 tRNA(His) + 4 tRNA(Ile) + 12 tRNA(Leu) + 16 tRNA(Lys) + 2 tRNA(Met) + 3 tRNA(Phe) + 2 tRNA(Pro) + 6 tRNA(Ser) + 4 tRNA(Thr) + tRNA(Trp) + 6 tRNA(Val) + 8 tRNA(Asp) + 16 tRNA (Glu) + PAS_chr4_0255_peptide  (cytoplasm)

16044. r_PAS_chr4_0259_peptide_translation
   1982 H2O + 991 ATP + 991 GTP + 13 L-Tyrosyl-tRNA(Tyr) + 36 L-Alanyl-tRNA(Ala) + 22 L-Arginyl-tRNA(Arg) + 20 L-Asparaginyl-tRNA(Asn) + 7 L-Cysteinyl-tRNA(Cys) + 18 L-Glutaminyl-tRNA(Gln) + 30 Glycyl-tRNA(Gly) + 23 L-Histidyl-tRNA(His) + 36 L-Isoleucyl-tRNA(Ile) + 36 L-Leucyl-tRNA(Leu) + 33 L-Lysine-tRNA (Lys) + 11 L-Methionyl-tRNA (Met) + 26 L-Phenylalanyl-tRNA(Phe) + 19 L-Prolyl-tRNA(Pro) + 37 L-Seryl-tRNA(Ser) + 31 L-Threonyl-tRNA(Thr) + 16 L-Tryptophanyl-tRNA(Trp) + 36 L-Valyl-tRNA(Val) + 21 L-Aspartyl-tRNA(Asp) + 24 L-Glutamyl-tRNA(Glu) → 1982 H+ + 1982 Phosphate + 991 ADP + 991 GDP + 13 tRNA(Tyr) + 36 tRNA(Ala) + 22 tRNA(Arg) + 20 tRNA(Asn) + 7 tRNA(Cys) + 18 tRNA(Gln) + 30 tRNA(Gly) + 23 tRNA(His) + 36 tRNA(Ile) + 36 tRNA(Leu) + 33 tRNA(Lys) + 11 tRNA(Met) + 26 tRNA(Phe) + 19 tRNA(Pro) + 37 tRNA(Ser) + 31 tRNA(Thr) + 16 tRNA(Trp) + 36 tRNA(Val) + 21 tRNA(Asp) + 24 tRNA (Glu) + PAS_chr4_0259_peptide  (cytoplasm)

16045. r_PAS_chr4_0264_peptide_translation
   986 H2O + 493 ATP + 493 GTP + 8 L-Tyrosyl-tRNA(Tyr) + 21 L-Alanyl-tRNA(Ala) + 8 L-Arginyl-tRNA(Arg) + 8 L-Asparaginyl-tRNA(Asn) + 7 L-Cysteinyl-tRNA(Cys) + 8 L-Glutaminyl-tRNA(Gln) + 17 Glycyl-tRNA(Gly) + 4 L-Histidyl-tRNA(His) + 7 L-Isoleucyl-tRNA(Ile) + 30 L-Leucyl-tRNA(Leu) + 11 L-Lysine-tRNA (Lys) + 5 L-Methionyl-tRNA (Met) + 20 L-Phenylalanyl-tRNA(Phe) + 6 L-Prolyl-tRNA(Pro) + 24 L-Seryl-tRNA(Ser) + 9 L-Threonyl-tRNA(Thr) + 9 L-Tryptophanyl-tRNA(Trp) + 25 L-Valyl-tRNA(Val) + 5 L-Aspartyl-tRNA(Asp) + 14 L-Glutamyl-tRNA(Glu) → 986 H+ + 986 Phosphate + 493 ADP + 493 GDP + 8 tRNA(Tyr) + 21 tRNA(Ala) + 8 tRNA(Arg) + 8 tRNA(Asn) + 7 tRNA(Cys) + 8 tRNA(Gln) + 17 tRNA(Gly) + 4 tRNA(His) + 7 tRNA(Ile) + 30 tRNA(Leu) + 11 tRNA(Lys) + 5 tRNA(Met) + 20 tRNA(Phe) + 6 tRNA(Pro) + 24 tRNA(Ser) + 9 tRNA(Thr) + 9 tRNA(Trp) + 25 tRNA(Val) + 5 tRNA(Asp) + 14 tRNA (Glu) + PAS_chr4_0264_peptide  (cytoplasm)

16046. r_PAS_chr4_0266_peptide_translation
   2014 H2O + 1007 ATP + 1007 GTP + 24 L-Tyrosyl-tRNA(Tyr) + 28 L-Alanyl-tRNA(Ala) + 31 L-Arginyl-tRNA(Arg) + 22 L-Asparaginyl-tRNA(Asn) + 7 L-Cysteinyl-tRNA(Cys) + 22 L-Glutaminyl-tRNA(Gln) + 27 Glycyl-tRNA(Gly) + 17 L-Histidyl-tRNA(His) + 25 L-Isoleucyl-tRNA(Ile) + 40 L-Leucyl-tRNA(Leu) + 36 L-Lysine-tRNA (Lys) + 16 L-Methionyl-tRNA (Met) + 20 L-Phenylalanyl-tRNA(Phe) + 21 L-Prolyl-tRNA(Pro) + 30 L-Seryl-tRNA(Ser) + 29 L-Threonyl-tRNA(Thr) + 4 L-Tryptophanyl-tRNA(Trp) + 36 L-Valyl-tRNA(Val) + 28 L-Aspartyl-tRNA(Asp) + 40 L-Glutamyl-tRNA(Glu) → 2014 H+ + 2014 Phosphate + 1007 ADP + 1007 GDP + 24 tRNA(Tyr) + 28 tRNA(Ala) + 31 tRNA(Arg) + 22 tRNA(Asn) + 7 tRNA(Cys) + 22 tRNA(Gln) + 27 tRNA(Gly) + 17 tRNA(His) + 25 tRNA(Ile) + 40 tRNA(Leu) + 36 tRNA(Lys) + 16 tRNA(Met) + 20 tRNA(Phe) + 21 tRNA(Pro) + 30 tRNA(Ser) + 29 tRNA(Thr) + 4 tRNA(Trp) + 36 tRNA(Val) + 28 tRNA(Asp) + 40 tRNA (Glu) + PAS_chr4_0266_peptide  (cytoplasm)

16047. r_PAS_chr4_0269_peptide_translation
   3746 H2O + 1873 ATP + 1873 GTP + 14 L-Tyrosyl-tRNA(Tyr) + 37 L-Alanyl-tRNA(Ala) + 47 L-Arginyl-tRNA(Arg) + 47 L-Asparaginyl-tRNA(Asn) + 8 L-Cysteinyl-tRNA(Cys) + 50 L-Glutaminyl-tRNA(Gln) + 41 Glycyl-tRNA(Gly) + 12 L-Histidyl-tRNA(His) + 49 L-Isoleucyl-tRNA(Ile) + 101 L-Leucyl-tRNA(Leu) + 86 L-Lysine-tRNA (Lys) + 15 L-Methionyl-tRNA (Met) + 38 L-Phenylalanyl-tRNA(Phe) + 21 L-Prolyl-tRNA(Pro) + 80 L-Seryl-tRNA(Ser) + 49 L-Threonyl-tRNA(Thr) + 6 L-Tryptophanyl-tRNA(Trp) + 52 L-Valyl-tRNA(Val) + 83 L-Aspartyl-tRNA(Asp) + 100 L-Glutamyl-tRNA(Glu) → 3746 H+ + 3746 Phosphate + 1873 ADP + 1873 GDP + 14 tRNA(Tyr) + 37 tRNA(Ala) + 47 tRNA(Arg) + 47 tRNA(Asn) + 8 tRNA(Cys) + 50 tRNA(Gln) + 41 tRNA(Gly) + 12 tRNA(His) + 49 tRNA(Ile) + 101 tRNA(Leu) + 86 tRNA(Lys) + 15 tRNA(Met) + 38 tRNA(Phe) + 21 tRNA(Pro) + 80 tRNA(Ser) + 49 tRNA(Thr) + 6 tRNA(Trp) + 52 tRNA(Val) + 83 tRNA(Asp) + 100 tRNA (Glu) + PAS_chr4_0269_peptide  (cytoplasm)

16048. r_PAS_chr4_0272_peptide_translation
   2302 H2O + 1151 ATP + 1151 GTP + 13 L-Tyrosyl-tRNA(Tyr) + 52 L-Alanyl-tRNA(Ala) + 33 L-Arginyl-tRNA(Arg) + 26 L-Asparaginyl-tRNA(Asn) + 5 L-Cysteinyl-tRNA(Cys) + 14 L-Glutaminyl-tRNA(Gln) + 46 Glycyl-tRNA(Gly) + 10 L-Histidyl-tRNA(His) + 38 L-Isoleucyl-tRNA(Ile) + 56 L-Leucyl-tRNA(Leu) + 35 L-Lysine-tRNA (Lys) + 11 L-Methionyl-tRNA (Met) + 24 L-Phenylalanyl-tRNA(Phe) + 26 L-Prolyl-tRNA(Pro) + 37 L-Seryl-tRNA(Ser) + 29 L-Threonyl-tRNA(Thr) + 5 L-Tryptophanyl-tRNA(Trp) + 37 L-Valyl-tRNA(Val) + 38 L-Aspartyl-tRNA(Asp) + 40 L-Glutamyl-tRNA(Glu) → 2302 H+ + 2302 Phosphate + 1151 ADP + 1151 GDP + 13 tRNA(Tyr) + 52 tRNA(Ala) + 33 tRNA(Arg) + 26 tRNA(Asn) + 5 tRNA(Cys) + 14 tRNA(Gln) + 46 tRNA(Gly) + 10 tRNA(His) + 38 tRNA(Ile) + 56 tRNA(Leu) + 35 tRNA(Lys) + 11 tRNA(Met) + 24 tRNA(Phe) + 26 tRNA(Pro) + 37 tRNA(Ser) + 29 tRNA(Thr) + 5 tRNA(Trp) + 37 tRNA(Val) + 38 tRNA(Asp) + 40 tRNA (Glu) + PAS_chr4_0272_peptide  (cytoplasm)

16049. r_PAS_chr4_0276_peptide_translation
   1990 H2O + 995 ATP + 995 GTP + 14 L-Tyrosyl-tRNA(Tyr) + 31 L-Alanyl-tRNA(Ala) + 22 L-Arginyl-tRNA(Arg) + 22 L-Asparaginyl-tRNA(Asn) + 25 L-Glutaminyl-tRNA(Gln) + 30 Glycyl-tRNA(Gly) + 12 L-Histidyl-tRNA(His) + 24 L-Isoleucyl-tRNA(Ile) + 55 L-Leucyl-tRNA(Leu) + 41 L-Lysine-tRNA (Lys) + 15 L-Methionyl-tRNA (Met) + 27 L-Phenylalanyl-tRNA(Phe) + 22 L-Prolyl-tRNA(Pro) + 29 L-Seryl-tRNA(Ser) + 23 L-Threonyl-tRNA(Thr) + 8 L-Tryptophanyl-tRNA(Trp) + 27 L-Valyl-tRNA(Val) + 36 L-Aspartyl-tRNA(Asp) + 34 L-Glutamyl-tRNA(Glu) → 1990 H+ + 1990 Phosphate + 995 ADP + 995 GDP + 14 tRNA(Tyr) + 31 tRNA(Ala) + 22 tRNA(Arg) + 22 tRNA(Asn) + 25 tRNA(Gln) + 30 tRNA(Gly) + 12 tRNA(His) + 24 tRNA(Ile) + 55 tRNA(Leu) + 41 tRNA(Lys) + 15 tRNA(Met) + 27 tRNA(Phe) + 22 tRNA(Pro) + 29 tRNA(Ser) + 23 tRNA(Thr) + 8 tRNA(Trp) + 27 tRNA(Val) + 36 tRNA(Asp) + 34 tRNA (Glu) + PAS_chr4_0276_peptide  (cytoplasm)

16050. r_PAS_chr4_0280_peptide_translation
   966 H2O + 483 ATP + 483 GTP + 10 L-Tyrosyl-tRNA(Tyr) + 15 L-Alanyl-tRNA(Ala) + 9 L-Arginyl-tRNA(Arg) + 9 L-Asparaginyl-tRNA(Asn) + 6 L-Cysteinyl-tRNA(Cys) + 9 L-Glutaminyl-tRNA(Gln) + 14 Glycyl-tRNA(Gly) + 5 L-Histidyl-tRNA(His) + 18 L-Isoleucyl-tRNA(Ile) + 21 L-Leucyl-tRNA(Leu) + 15 L-Lysine-tRNA (Lys) + 9 L-Methionyl-tRNA (Met) + 5 L-Phenylalanyl-tRNA(Phe) + 10 L-Prolyl-tRNA(Pro) + 18 L-Seryl-tRNA(Ser) + 16 L-Threonyl-tRNA(Thr) + 3 L-Tryptophanyl-tRNA(Trp) + 18 L-Valyl-tRNA(Val) + 11 L-Aspartyl-tRNA(Asp) + 20 L-Glutamyl-tRNA(Glu) → 966 H+ + 966 Phosphate + 483 ADP + 483 GDP + 10 tRNA(Tyr) + 15 tRNA(Ala) + 9 tRNA(Arg) + 9 tRNA(Asn) + 6 tRNA(Cys) + 9 tRNA(Gln) + 14 tRNA(Gly) + 5 tRNA(His) + 18 tRNA(Ile) + 21 tRNA(Leu) + 15 tRNA(Lys) + 9 tRNA(Met) + 5 tRNA(Phe) + 10 tRNA(Pro) + 18 tRNA(Ser) + 16 tRNA(Thr) + 3 tRNA(Trp) + 18 tRNA(Val) + 11 tRNA(Asp) + 20 tRNA (Glu) + PAS_chr4_0280_peptide  (cytoplasm)

16051. r_PAS_chr4_0283_peptide_translation
   774 H2O + 387 ATP + 387 GTP + 15 L-Tyrosyl-tRNA(Tyr) + 12 L-Alanyl-tRNA(Ala) + 9 L-Arginyl-tRNA(Arg) + 10 L-Asparaginyl-tRNA(Asn) + 6 L-Glutaminyl-tRNA(Gln) + 11 Glycyl-tRNA(Gly) + 2 L-Histidyl-tRNA(His) + 8 L-Isoleucyl-tRNA(Ile) + 15 L-Leucyl-tRNA(Leu) + 14 L-Lysine-tRNA (Lys) + 6 L-Methionyl-tRNA (Met) + 11 L-Phenylalanyl-tRNA(Phe) + 13 L-Prolyl-tRNA(Pro) + 16 L-Seryl-tRNA(Ser) + 10 L-Threonyl-tRNA(Thr) + 4 L-Tryptophanyl-tRNA(Trp) + 9 L-Valyl-tRNA(Val) + 10 L-Aspartyl-tRNA(Asp) + 12 L-Glutamyl-tRNA(Glu) → 774 H+ + 774 Phosphate + 387 ADP + 387 GDP + 15 tRNA(Tyr) + 12 tRNA(Ala) + 9 tRNA(Arg) + 10 tRNA(Asn) + 6 tRNA(Gln) + 11 tRNA(Gly) + 2 tRNA(His) + 8 tRNA(Ile) + 15 tRNA(Leu) + 14 tRNA(Lys) + 6 tRNA(Met) + 11 tRNA(Phe) + 13 tRNA(Pro) + 16 tRNA(Ser) + 10 tRNA(Thr) + 4 tRNA(Trp) + 9 tRNA(Val) + 10 tRNA(Asp) + 12 tRNA (Glu) + PAS_chr4_0283_peptide  (cytoplasm)

16052. r_PAS_chr4_0284_peptide_translation
   414 H2O + 207 ATP + 207 GTP + 2 L-Tyrosyl-tRNA(Tyr) + 12 L-Alanyl-tRNA(Ala) + L-Arginyl-tRNA(Arg) + 3 L-Asparaginyl-tRNA(Asn) + 2 L-Cysteinyl-tRNA(Cys) + 4 L-Glutaminyl-tRNA(Gln) + 4 Glycyl-tRNA(Gly) + 7 L-Isoleucyl-tRNA(Ile) + 5 L-Leucyl-tRNA(Leu) + 9 L-Lysine-tRNA (Lys) + 4 L-Methionyl-tRNA (Met) + 9 L-Phenylalanyl-tRNA(Phe) + 3 L-Prolyl-tRNA(Pro) + 6 L-Seryl-tRNA(Ser) + 6 L-Threonyl-tRNA(Thr) + L-Tryptophanyl-tRNA(Trp) + 12 L-Valyl-tRNA(Val) + 5 L-Aspartyl-tRNA(Asp) + 8 L-Glutamyl-tRNA(Glu) → 414 H+ + 414 Phosphate + 207 ADP + 207 GDP + 2 tRNA(Tyr) + 12 tRNA(Ala) + tRNA(Arg) + 3 tRNA(Asn) + 2 tRNA(Cys) + 4 tRNA(Gln) + 4 tRNA(Gly) + 7 tRNA(Ile) + 5 tRNA(Leu) + 9 tRNA(Lys) + 4 tRNA(Met) + 9 tRNA(Phe) + 3 tRNA(Pro) + 6 tRNA(Ser) + 6 tRNA(Thr) + tRNA(Trp) + 12 tRNA(Val) + 5 tRNA(Asp) + 8 tRNA (Glu) + PAS_chr4_0284_peptide  (cytoplasm)

16053. r_PAS_chr4_0285_peptide_translation
   1258 H2O + 629 ATP + 629 GTP + 6 L-Tyrosyl-tRNA(Tyr) + 28 L-Alanyl-tRNA(Ala) + 10 L-Arginyl-tRNA(Arg) + 14 L-Asparaginyl-tRNA(Asn) + 3 L-Cysteinyl-tRNA(Cys) + 8 L-Glutaminyl-tRNA(Gln) + 23 Glycyl-tRNA(Gly) + 4 L-Histidyl-tRNA(His) + 22 L-Isoleucyl-tRNA(Ile) + 36 L-Leucyl-tRNA(Leu) + 24 L-Lysine-tRNA (Lys) + 7 L-Methionyl-tRNA (Met) + 10 L-Phenylalanyl-tRNA(Phe) + 9 L-Prolyl-tRNA(Pro) + 22 L-Seryl-tRNA(Ser) + 14 L-Threonyl-tRNA(Thr) + 2 L-Tryptophanyl-tRNA(Trp) + 23 L-Valyl-tRNA(Val) + 21 L-Aspartyl-tRNA(Asp) + 28 L-Glutamyl-tRNA(Glu) → 1258 H+ + 1258 Phosphate + 629 ADP + 629 GDP + 6 tRNA(Tyr) + 28 tRNA(Ala) + 10 tRNA(Arg) + 14 tRNA(Asn) + 3 tRNA(Cys) + 8 tRNA(Gln) + 23 tRNA(Gly) + 4 tRNA(His) + 22 tRNA(Ile) + 36 tRNA(Leu) + 24 tRNA(Lys) + 7 tRNA(Met) + 10 tRNA(Phe) + 9 tRNA(Pro) + 22 tRNA(Ser) + 14 tRNA(Thr) + 2 tRNA(Trp) + 23 tRNA(Val) + 21 tRNA(Asp) + 28 tRNA (Glu) + PAS_chr4_0285_peptide  (cytoplasm)

16054. r_PAS_chr4_0287_peptide_translation
   2374 H2O + 1187 ATP + 1187 GTP + 30 L-Tyrosyl-tRNA(Tyr) + 56 L-Alanyl-tRNA(Ala) + 20 L-Arginyl-tRNA(Arg) + 20 L-Asparaginyl-tRNA(Asn) + 11 L-Cysteinyl-tRNA(Cys) + 11 L-Glutaminyl-tRNA(Gln) + 46 Glycyl-tRNA(Gly) + 10 L-Histidyl-tRNA(His) + 44 L-Isoleucyl-tRNA(Ile) + 61 L-Leucyl-tRNA(Leu) + 31 L-Lysine-tRNA (Lys) + 14 L-Methionyl-tRNA (Met) + 45 L-Phenylalanyl-tRNA(Phe) + 24 L-Prolyl-tRNA(Pro) + 51 L-Seryl-tRNA(Ser) + 25 L-Threonyl-tRNA(Thr) + 9 L-Tryptophanyl-tRNA(Trp) + 46 L-Valyl-tRNA(Val) + 16 L-Aspartyl-tRNA(Asp) + 23 L-Glutamyl-tRNA(Glu) → 2374 H+ + 2374 Phosphate + 1187 ADP + 1187 GDP + 30 tRNA(Tyr) + 56 tRNA(Ala) + 20 tRNA(Arg) + 20 tRNA(Asn) + 11 tRNA(Cys) + 11 tRNA(Gln) + 46 tRNA(Gly) + 10 tRNA(His) + 44 tRNA(Ile) + 61 tRNA(Leu) + 31 tRNA(Lys) + 14 tRNA(Met) + 45 tRNA(Phe) + 24 tRNA(Pro) + 51 tRNA(Ser) + 25 tRNA(Thr) + 9 tRNA(Trp) + 46 tRNA(Val) + 16 tRNA(Asp) + 23 tRNA (Glu) + PAS_chr4_0287_peptide  (cytoplasm)

16055. r_PAS_chr4_0294_peptide_translation
   1462 H2O + 731 ATP + 731 GTP + 6 L-Tyrosyl-tRNA(Tyr) + 41 L-Alanyl-tRNA(Ala) + 10 L-Arginyl-tRNA(Arg) + 14 L-Asparaginyl-tRNA(Asn) + 3 L-Cysteinyl-tRNA(Cys) + 12 L-Glutaminyl-tRNA(Gln) + 26 Glycyl-tRNA(Gly) + 6 L-Histidyl-tRNA(His) + 20 L-Isoleucyl-tRNA(Ile) + 41 L-Leucyl-tRNA(Leu) + 14 L-Lysine-tRNA (Lys) + 10 L-Methionyl-tRNA (Met) + 16 L-Phenylalanyl-tRNA(Phe) + 22 L-Prolyl-tRNA(Pro) + 34 L-Seryl-tRNA(Ser) + 25 L-Threonyl-tRNA(Thr) + 4 L-Tryptophanyl-tRNA(Trp) + 28 L-Valyl-tRNA(Val) + 19 L-Aspartyl-tRNA(Asp) + 14 L-Glutamyl-tRNA(Glu) → 1462 H+ + 1462 Phosphate + 731 ADP + 731 GDP + 6 tRNA(Tyr) + 41 tRNA(Ala) + 10 tRNA(Arg) + 14 tRNA(Asn) + 3 tRNA(Cys) + 12 tRNA(Gln) + 26 tRNA(Gly) + 6 tRNA(His) + 20 tRNA(Ile) + 41 tRNA(Leu) + 14 tRNA(Lys) + 10 tRNA(Met) + 16 tRNA(Phe) + 22 tRNA(Pro) + 34 tRNA(Ser) + 25 tRNA(Thr) + 4 tRNA(Trp) + 28 tRNA(Val) + 19 tRNA(Asp) + 14 tRNA (Glu) + PAS_chr4_0294_peptide  (cytoplasm)

16056. r_PAS_chr4_0300_peptide_translation
   1698 H2O + 849 ATP + 849 GTP + 6 L-Tyrosyl-tRNA(Tyr) + 39 L-Alanyl-tRNA(Ala) + 22 L-Arginyl-tRNA(Arg) + 20 L-Asparaginyl-tRNA(Asn) + 2 L-Cysteinyl-tRNA(Cys) + 20 L-Glutaminyl-tRNA(Gln) + 24 Glycyl-tRNA(Gly) + 3 L-Histidyl-tRNA(His) + 25 L-Isoleucyl-tRNA(Ile) + 47 L-Leucyl-tRNA(Leu) + 34 L-Lysine-tRNA (Lys) + 10 L-Methionyl-tRNA (Met) + 13 L-Phenylalanyl-tRNA(Phe) + 17 L-Prolyl-tRNA(Pro) + 21 L-Seryl-tRNA(Ser) + 22 L-Threonyl-tRNA(Thr) + L-Tryptophanyl-tRNA(Trp) + 29 L-Valyl-tRNA(Val) + 36 L-Aspartyl-tRNA(Asp) + 33 L-Glutamyl-tRNA(Glu) → 1698 H+ + 1698 Phosphate + 849 ADP + 849 GDP + 6 tRNA(Tyr) + 39 tRNA(Ala) + 22 tRNA(Arg) + 20 tRNA(Asn) + 2 tRNA(Cys) + 20 tRNA(Gln) + 24 tRNA(Gly) + 3 tRNA(His) + 25 tRNA(Ile) + 47 tRNA(Leu) + 34 tRNA(Lys) + 10 tRNA(Met) + 13 tRNA(Phe) + 17 tRNA(Pro) + 21 tRNA(Ser) + 22 tRNA(Thr) + tRNA(Trp) + 29 tRNA(Val) + 36 tRNA(Asp) + 33 tRNA (Glu) + PAS_chr4_0300_peptide  (cytoplasm)

16057. r_PAS_chr4_0302_peptide_translation
   5846 H2O + 2923 ATP + 2923 GTP + 36 L-Tyrosyl-tRNA(Tyr) + 96 L-Alanyl-tRNA(Ala) + 77 L-Arginyl-tRNA(Arg) + 75 L-Asparaginyl-tRNA(Asn) + 23 L-Cysteinyl-tRNA(Cys) + 51 L-Glutaminyl-tRNA(Gln) + 102 Glycyl-tRNA(Gly) + 28 L-Histidyl-tRNA(His) + 93 L-Isoleucyl-tRNA(Ile) + 147 L-Leucyl-tRNA(Leu) + 112 L-Lysine-tRNA (Lys) + 34 L-Methionyl-tRNA (Met) + 55 L-Phenylalanyl-tRNA(Phe) + 65 L-Prolyl-tRNA(Pro) + 99 L-Seryl-tRNA(Ser) + 73 L-Threonyl-tRNA(Thr) + 8 L-Tryptophanyl-tRNA(Trp) + 107 L-Valyl-tRNA(Val) + 92 L-Aspartyl-tRNA(Asp) + 88 L-Glutamyl-tRNA(Glu) → 5846 H+ + 5846 Phosphate + 2923 ADP + 2923 GDP + 36 tRNA(Tyr) + 96 tRNA(Ala) + 77 tRNA(Arg) + 75 tRNA(Asn) + 23 tRNA(Cys) + 51 tRNA(Gln) + 102 tRNA(Gly) + 28 tRNA(His) + 93 tRNA(Ile) + 147 tRNA(Leu) + 112 tRNA(Lys) + 34 tRNA(Met) + 55 tRNA(Phe) + 65 tRNA(Pro) + 99 tRNA(Ser) + 73 tRNA(Thr) + 8 tRNA(Trp) + 107 tRNA(Val) + 92 tRNA(Asp) + 88 tRNA (Glu) + PAS_chr4_0302_peptide  (cytoplasm)

16058. r_PAS_chr4_0311_peptide_translation
   1502 H2O + 751 ATP + 751 GTP + 14 L-Tyrosyl-tRNA(Tyr) + 23 L-Alanyl-tRNA(Ala) + 9 L-Arginyl-tRNA(Arg) + 20 L-Asparaginyl-tRNA(Asn) + 3 L-Cysteinyl-tRNA(Cys) + 21 L-Glutaminyl-tRNA(Gln) + 32 Glycyl-tRNA(Gly) + 5 L-Histidyl-tRNA(His) + 23 L-Isoleucyl-tRNA(Ile) + 40 L-Leucyl-tRNA(Leu) + 31 L-Lysine-tRNA (Lys) + 8 L-Methionyl-tRNA (Met) + 11 L-Phenylalanyl-tRNA(Phe) + 15 L-Prolyl-tRNA(Pro) + 22 L-Seryl-tRNA(Ser) + 28 L-Threonyl-tRNA(Thr) + 5 L-Tryptophanyl-tRNA(Trp) + 26 L-Valyl-tRNA(Val) + 18 L-Aspartyl-tRNA(Asp) + 21 L-Glutamyl-tRNA(Glu) → 1502 H+ + 1502 Phosphate + 751 ADP + 751 GDP + 14 tRNA(Tyr) + 23 tRNA(Ala) + 9 tRNA(Arg) + 20 tRNA(Asn) + 3 tRNA(Cys) + 21 tRNA(Gln) + 32 tRNA(Gly) + 5 tRNA(His) + 23 tRNA(Ile) + 40 tRNA(Leu) + 31 tRNA(Lys) + 8 tRNA(Met) + 11 tRNA(Phe) + 15 tRNA(Pro) + 22 tRNA(Ser) + 28 tRNA(Thr) + 5 tRNA(Trp) + 26 tRNA(Val) + 18 tRNA(Asp) + 21 tRNA (Glu) + PAS_chr4_0311_peptide  (cytoplasm)

16059. r_PAS_chr4_0314_peptide_translation
   2414 H2O + 1207 ATP + 1207 GTP + 18 L-Tyrosyl-tRNA(Tyr) + 40 L-Alanyl-tRNA(Ala) + 25 L-Arginyl-tRNA(Arg) + 35 L-Asparaginyl-tRNA(Asn) + 10 L-Cysteinyl-tRNA(Cys) + 21 L-Glutaminyl-tRNA(Gln) + 37 Glycyl-tRNA(Gly) + 19 L-Histidyl-tRNA(His) + 43 L-Isoleucyl-tRNA(Ile) + 60 L-Leucyl-tRNA(Leu) + 38 L-Lysine-tRNA (Lys) + 19 L-Methionyl-tRNA (Met) + 27 L-Phenylalanyl-tRNA(Phe) + 28 L-Prolyl-tRNA(Pro) + 37 L-Seryl-tRNA(Ser) + 33 L-Threonyl-tRNA(Thr) + 3 L-Tryptophanyl-tRNA(Trp) + 42 L-Valyl-tRNA(Val) + 31 L-Aspartyl-tRNA(Asp) + 37 L-Glutamyl-tRNA(Glu) → 2414 H+ + 2414 Phosphate + 1207 ADP + 1207 GDP + 18 tRNA(Tyr) + 40 tRNA(Ala) + 25 tRNA(Arg) + 35 tRNA(Asn) + 10 tRNA(Cys) + 21 tRNA(Gln) + 37 tRNA(Gly) + 19 tRNA(His) + 43 tRNA(Ile) + 60 tRNA(Leu) + 38 tRNA(Lys) + 19 tRNA(Met) + 27 tRNA(Phe) + 28 tRNA(Pro) + 37 tRNA(Ser) + 33 tRNA(Thr) + 3 tRNA(Trp) + 42 tRNA(Val) + 31 tRNA(Asp) + 37 tRNA (Glu) + PAS_chr4_0314_peptide  (cytoplasm)

16060. r_PAS_chr4_0323_peptide_translation
   1826 H2O + 913 ATP + 913 GTP + 11 L-Tyrosyl-tRNA(Tyr) + 20 L-Alanyl-tRNA(Ala) + 29 L-Arginyl-tRNA(Arg) + 20 L-Asparaginyl-tRNA(Asn) + 7 L-Cysteinyl-tRNA(Cys) + 11 L-Glutaminyl-tRNA(Gln) + 16 Glycyl-tRNA(Gly) + 11 L-Histidyl-tRNA(His) + 26 L-Isoleucyl-tRNA(Ile) + 32 L-Leucyl-tRNA(Leu) + 43 L-Lysine-tRNA (Lys) + 13 L-Methionyl-tRNA (Met) + 23 L-Phenylalanyl-tRNA(Phe) + 25 L-Prolyl-tRNA(Pro) + 41 L-Seryl-tRNA(Ser) + 22 L-Threonyl-tRNA(Thr) + 11 L-Tryptophanyl-tRNA(Trp) + 26 L-Valyl-tRNA(Val) + 33 L-Aspartyl-tRNA(Asp) + 36 L-Glutamyl-tRNA(Glu) → 1826 H+ + 1826 Phosphate + 913 ADP + 913 GDP + 11 tRNA(Tyr) + 20 tRNA(Ala) + 29 tRNA(Arg) + 20 tRNA(Asn) + 7 tRNA(Cys) + 11 tRNA(Gln) + 16 tRNA(Gly) + 11 tRNA(His) + 26 tRNA(Ile) + 32 tRNA(Leu) + 43 tRNA(Lys) + 13 tRNA(Met) + 23 tRNA(Phe) + 25 tRNA(Pro) + 41 tRNA(Ser) + 22 tRNA(Thr) + 11 tRNA(Trp) + 26 tRNA(Val) + 33 tRNA(Asp) + 36 tRNA (Glu) + PAS_chr4_0323_peptide  (cytoplasm)

16061. r_PAS_chr4_0330_peptide_translation
   1774 H2O + 887 ATP + 887 GTP + 21 L-Tyrosyl-tRNA(Tyr) + 46 L-Alanyl-tRNA(Ala) + 13 L-Arginyl-tRNA(Arg) + 18 L-Asparaginyl-tRNA(Asn) + 10 L-Glutaminyl-tRNA(Gln) + 41 Glycyl-tRNA(Gly) + 18 L-Histidyl-tRNA(His) + 24 L-Isoleucyl-tRNA(Ile) + 42 L-Leucyl-tRNA(Leu) + 25 L-Lysine-tRNA (Lys) + 3 L-Methionyl-tRNA (Met) + 24 L-Phenylalanyl-tRNA(Phe) + 23 L-Prolyl-tRNA(Pro) + 30 L-Seryl-tRNA(Ser) + 22 L-Threonyl-tRNA(Thr) + 3 L-Tryptophanyl-tRNA(Trp) + 27 L-Valyl-tRNA(Val) + 22 L-Aspartyl-tRNA(Asp) + 31 L-Glutamyl-tRNA(Glu) → 1774 H+ + 1774 Phosphate + 887 ADP + 887 GDP + 21 tRNA(Tyr) + 46 tRNA(Ala) + 13 tRNA(Arg) + 18 tRNA(Asn) + 10 tRNA(Gln) + 41 tRNA(Gly) + 18 tRNA(His) + 24 tRNA(Ile) + 42 tRNA(Leu) + 25 tRNA(Lys) + 3 tRNA(Met) + 24 tRNA(Phe) + 23 tRNA(Pro) + 30 tRNA(Ser) + 22 tRNA(Thr) + 3 tRNA(Trp) + 27 tRNA(Val) + 22 tRNA(Asp) + 31 tRNA (Glu) + PAS_chr4_0330_peptide  (cytoplasm)